# Two-component system - Synechococcus elongatus UTEX 2973
KEGG pathway syu02020
Organism: Synechococcus elongatus UTEX 2973 (Prokaryotes > Bacteria > Cyanobacteriota > Synechococcus)
Derived from the reference map by orthology, which does not show that the pathway is active here.
Class: Environmental Information Processing > Signal transduction

Two-component signal transduction systems enable bacteria to sense, respond, and adapt to changes in their environment or in their intracellular state. Each two-component system consists of a sensor protein-histidine kinase (HK) and a response regulator (RR). In the prototypical two-component pathway, the sensor HK phosphorylates its own conserved His residue in response to a signal(s) in the environment. Subsequently, the phosphoryl group of HK is transferred onto a specific Asp residue on the RR. The activated RR can then effect changes in cellular physiology, often by regulating gene expression. Two-component pathways thus often enable cells to sense and respond to stimuli by inducing changes in transcription.

[Interactions and regulation (reference wiring, genes placed by orthology)]
* Orthophosphate is linked to M744_11640 [phoR] (relation type not given).
* M744_11640 [phoR] activates M744_11635 [phoB] by phosphorylation.
* Potassium cation activates M744_07835 [kdpD].
* Manganese is linked to M744_08985 [manS] (relation type not given).
* M744_08985 [manS] activates M744_09575 [manR] by phosphorylation.
* M744_12100 [nblS] activates M744_04775 [nblR] by phosphorylation.
* M744_05810 [sasA] activates M744_02605 [rpaA] by phosphorylation.
* M744_11615 [pilJ] activates M744_10540 [pilH] by phosphorylation.
* The complex of M744_12455 [pixI] + M744_12450 [pixJ] + M744_12445 [pixL] activates M744_12465 [pixG] and M744_12460 [pixH] by phosphorylation.

[Genes]
* M744_11640: histidine kinase [K07636; EC 2.7.13.3]
* M744_11635: alkaline phosphatase [K07657]
* M744_04015: protein sphX [K02040]
* M744_04020: phosphate-binding protein [K02040]
* M744_07835: histidine kinase [K07646; EC 2.7.13.3]
* M744_08145: potassium ABC transporter ATPase [K01546]
* M744_08140: potassium transporter TrkH [K01547; EC 7.2.2.6]
* M744_08130: potassium-transporting ATPase subunit C [K01548]
* M744_03165: cytochrome C oxidase subunit I [K02259; EC 1.17.99.9]
* M744_11165: chromosomal replication initiation protein [K02313]
* M744_08985: hypothetical protein [K11520; EC 2.7.13.3]
* M744_09575: chemotaxis protein CheY [K11521]
* M744_12100: histidine kinase [K07769; EC 2.7.13.3]
* M744_04775: regulator [K11332]
* M744_05810: ATPase [K08479; EC 2.7.13.3]
* M744_02605: chemotaxis protein CheY [K10697]
* M744_09305: XRE family transcriptional regulator [K11329]
* M744_12630: hypothetical protein [K14205; EC 2.3.2.3]
* M744_00810: D-alanyl-D-alanine dipeptidase [K08641; EC 3.4.13.22]
* M744_08125: D-alanyl-D-alanine carboxypeptidase [K07260; EC 3.4.17.14]
* M744_10140: malate dehydrogenase [K00027; EC 1.1.1.38]
* M744_01410: hypothetical protein [K04751]
* M744_02210: glutamine synthetase [K01915; EC 6.3.1.2]
* M744_05575: glutamine synthetase [K01915; EC 6.3.1.2]
* M744_04820: glutamine synthetase [K01915; EC 6.3.1.2]
* M744_02855: pili assembly chaperone [K02650]
* M744_02860: pili assembly chaperone [K02650]
* M744_11610: chemotaxis protein CheW [K03408]
* M744_11615: chemotaxis protein [K02660]
* M744_10540: chemotaxis protein CheY [K02658]
* M744_12450: chemotaxis protein [K11525]
* M744_12455: chemotaxis protein CheW [K11524]
* M744_12445: histidine kinase [K11526]
* M744_12465: chemotaxis protein CheY [K11522]
* M744_12460: chemotaxis protein CheY [K11523]
* M744_07385: chemotaxis protein CheY [K11443]
* M744_10425: cAMP-binding protein [K10914]
* M744_13590: ATPase [K11356; EC 2.7.13.3]
* M744_02045: cb-type cytochrome C oxidase subunit I [K00404; EC 7.1.1.9]
* M744_07645: cytochrome oxidase [K00425; EC 7.1.1.7]
* M744_07650: cytochrome oxidase [K00426; EC 7.1.1.7]
* M744_00650: protein tyrosine phosphatase [K25307; EC 3.1.3.48]
* M744_00180: UDP-N-acetylglucosamine 2-epimerase [K01791; EC 5.1.3.14]
